A KEGG organism pathway
Organism: Lysinibacillus macroides (Prokaryotes > Bacteria > Bacilli > Lysinibacillus)
The steps and any description are KEGG's general ones. This genome's genes are matched to them by orthology.

Reaction sequence 1
Step 1: Acetyl-[acyl-carrier protein] + Malonyl-[acyl-carrier protein] => Acetoacetyl-[acp]. Acetyl-[acyl-carrier protein] + Malonyl-[acyl-carrier protein] <=> Acetoacetyl-[acp] + CO2 + Acyl-carrier protein (R04355, EC 2.3.1.179). Catalysed by 3-oxoacyl-[acyl-carrier-protein] synthase II: fabF (I6G82_07650), fabF (I6G82_14770).
Step 2: Acetoacetyl-[acp] => (3R)-3-Hydroxybutanoyl-[acyl-carrier protein]. (3R)-3-Hydroxybutanoyl-[acyl-carrier protein] + NADP+ <=> Acetoacetyl-[acp] + NADPH + H+ (R04533, EC 1.1.1.100). Catalysed by 3-oxoacyl-[acyl-carrier protein] reductase: I6G82_07570, fabG (I6G82_09145), I6G82_10695, I6G82_12985, fabG (I6G82_13505), I6G82_14170.
Step 3: (3R)-3-Hydroxybutanoyl-[acyl-carrier protein] => But-2-enoyl-[acyl-carrier protein]. (3R)-3-Hydroxybutanoyl-[acyl-carrier protein] <=> But-2-enoyl-[acyl-carrier protein] + H2O (R04428, EC 4.2.1.59). Catalysed by 3-hydroxyacyl-[acyl-carrier-protein] dehydratase: fabZ (I6G82_15480).
Step 4: But-2-enoyl-[acyl-carrier protein] => Butyryl-[acp]. Butyryl-[acp] + NAD+ <=> But-2-enoyl-[acyl-carrier protein] + NADH + H+ (R04429, EC 1.3.1.9). Catalysed by enoyl-[acyl-carrier protein] reductase I: I6G82_11295. Alternatively: Butyryl-[acp] + NADP+ <=> But-2-enoyl-[acyl-carrier protein] + NADPH + H+ (R04430, EC 1.3.1.10). Catalysed by enoyl-[acyl-carrier protein] reductase I: I6G82_11295.
Step 5: Butyryl-[acp] + Malonyl-[acyl-carrier protein] => 3-Oxohexanoyl-[acp]. Butyryl-[acp] + Malonyl-[acyl-carrier protein] <=> 3-Oxohexanoyl-[acp] + CO2 + Acyl-carrier protein (R04952, EC 2.3.1.179). Catalysed by 3-oxoacyl-[acyl-carrier-protein] synthase II: fabF.
Step 6: 3-Oxohexanoyl-[acp] => (3R)-3-Hydroxyhexanoyl-[acyl-carrier protein]. (3R)-3-Hydroxyhexanoyl-[acyl-carrier protein] + NADP+ <=> 3-Oxohexanoyl-[acp] + NADPH + H+ (R04953, EC 1.1.1.100). Catalysed by 3-oxoacyl-[acyl-carrier protein] reductase: I6G82_07570, fabG, I6G82_10695, I6G82_12985, I6G82_14170.
Step 7: (3R)-3-Hydroxyhexanoyl-[acyl-carrier protein] => trans-Hex-2-enoyl-[acp]. (3R)-3-Hydroxyhexanoyl-[acyl-carrier protein] <=> trans-Hex-2-enoyl-[acp] + H2O (R04954, EC 4.2.1.59). Catalysed by 3-hydroxyacyl-[acyl-carrier-protein] dehydratase: fabZ.
Step 8: trans-Hex-2-enoyl-[acp] => Hexanoyl-[acp]. Hexanoyl-[acp] + NAD+ <=> trans-Hex-2-enoyl-[acp] + NADH + H+ (R04955, EC 1.3.1.9). Catalysed by enoyl-[acyl-carrier protein] reductase I: I6G82_11295. Alternatively: Hexanoyl-[acp] + NADP+ <=> trans-Hex-2-enoyl-[acp] + NADPH + H+ (R04956, EC 1.3.1.10). Catalysed by enoyl-[acyl-carrier protein] reductase I: I6G82_11295.
Step 9: Hexanoyl-[acp] + Malonyl-[acyl-carrier protein] => 3-Oxooctanoyl-[acp]. Hexanoyl-[acp] + Malonyl-[acyl-carrier protein] <=> 3-Oxooctanoyl-[acp] + CO2 + Acyl-carrier protein (R04957, EC 2.3.1.179). Catalysed by 3-oxoacyl-[acyl-carrier-protein] synthase II: fabF.
Step 10: 3-Oxooctanoyl-[acp] => (3R)-3-Hydroxyoctanoyl-[acyl-carrier protein]. (3R)-3-Hydroxyoctanoyl-[acyl-carrier protein] + NADP+ <=> 3-Oxooctanoyl-[acp] + NADPH + H+ (R04536, EC 1.1.1.100). Catalysed by 3-oxoacyl-[acyl-carrier protein] reductase: I6G82_07570, fabG, I6G82_10695, I6G82_12985, I6G82_14170.
Step 11: (3R)-3-Hydroxyoctanoyl-[acyl-carrier protein] => trans-Oct-2-enoyl-[acp]. (3R)-3-Hydroxyoctanoyl-[acyl-carrier protein] <=> trans-Oct-2-enoyl-[acp] + H2O (R04537, EC 4.2.1.59). Catalysed by 3-hydroxyacyl-[acyl-carrier-protein] dehydratase: fabZ.
Step 12: trans-Oct-2-enoyl-[acp] => Octanoyl-[acp]. Octanoyl-[acp] + NAD+ <=> trans-Oct-2-enoyl-[acp] + NADH + H+ (R04958, EC 1.3.1.9). Catalysed by enoyl-[acyl-carrier protein] reductase I: I6G82_11295. Alternatively: Octanoyl-[acp] + NADP+ <=> trans-Oct-2-enoyl-[acp] + NADPH + H+ (R04959, EC 1.3.1.10). Catalysed by enoyl-[acyl-carrier protein] reductase I: I6G82_11295.
Step 13: Octanoyl-[acp] + Malonyl-[acyl-carrier protein] => 3-Oxodecanoyl-[acp]. Octanoyl-[acp] + Malonyl-[acyl-carrier protein] <=> 3-Oxodecanoyl-[acp] + CO2 + Acyl-carrier protein (R04960, EC 2.3.1.179). Catalysed by 3-oxoacyl-[acyl-carrier-protein] synthase II: fabF.
Step 14: 3-Oxodecanoyl-[acp] => (3R)-3-Hydroxydecanoyl-[acyl-carrier protein]. (3R)-3-Hydroxydecanoyl-[acyl-carrier protein] + NADP+ <=> 3-Oxodecanoyl-[acp] + NADPH (R04534, EC 1.1.1.100). Catalysed by 3-oxoacyl-[acyl-carrier protein] reductase: I6G82_07570, fabG, I6G82_10695, I6G82_12985, I6G82_14170.
Step 15: (3R)-3-Hydroxydecanoyl-[acyl-carrier protein] => trans-Dec-2-enoyl-[acp]. (3R)-3-Hydroxydecanoyl-[acyl-carrier protein] <=> trans-Dec-2-enoyl-[acp] + H2O (R04535, EC 4.2.1.59). Catalysed by 3-hydroxyacyl-[acyl-carrier-protein] dehydratase: fabZ.
Step 16: trans-Dec-2-enoyl-[acp] => Decanoyl-[acp]. Decanoyl-[acp] + NAD+ <=> trans-Dec-2-enoyl-[acp] + NADH + H+ (R04961, EC 1.3.1.9). Catalysed by enoyl-[acyl-carrier protein] reductase I: I6G82_11295. Alternatively: Decanoyl-[acp] + NADP+ <=> trans-Dec-2-enoyl-[acp] + NADPH + H+ (R04962, EC 1.3.1.10). Catalysed by enoyl-[acyl-carrier protein] reductase I: I6G82_11295.
Step 17: Decanoyl-[acp] + Malonyl-[acyl-carrier protein] => 3-Oxododecanoyl-[acp]. Decanoyl-[acp] + Malonyl-[acyl-carrier protein] <=> 3-Oxododecanoyl-[acp] + CO2 + Acyl-carrier protein (R04963, EC 2.3.1.179). Catalysed by 3-oxoacyl-[acyl-carrier-protein] synthase II: fabF.
Step 18: 3-Oxododecanoyl-[acp] => (3R)-3-Hydroxydodecanoyl-[acyl-carrier protein]. (3R)-3-Hydroxydodecanoyl-[acyl-carrier protein] + NADP+ <=> 3-Oxododecanoyl-[acp] + NADPH + H+ (R04964, EC 1.1.1.100). Catalysed by 3-oxoacyl-[acyl-carrier protein] reductase: I6G82_07570, fabG, I6G82_10695, I6G82_12985, I6G82_14170.
Step 19: (3R)-3-Hydroxydodecanoyl-[acyl-carrier protein] => trans-Dodec-2-enoyl-[acp]. (3R)-3-Hydroxydodecanoyl-[acyl-carrier protein] <=> trans-Dodec-2-enoyl-[acp] + H2O (R04965, EC 4.2.1.59). Catalysed by 3-hydroxyacyl-[acyl-carrier-protein] dehydratase: fabZ.
Step 20: trans-Dodec-2-enoyl-[acp] => Dodecanoyl-[acyl-carrier protein]. Dodecanoyl-[acyl-carrier protein] + NAD+ <=> trans-Dodec-2-enoyl-[acp] + NADH + H+ (R04724, EC 1.3.1.9). Catalysed by enoyl-[acyl-carrier protein] reductase I: I6G82_11295. Alternatively: Dodecanoyl-[acyl-carrier protein] + NADP+ <=> trans-Dodec-2-enoyl-[acp] + NADPH + H+ (R04725, EC 1.3.1.10). Catalysed by enoyl-[acyl-carrier protein] reductase I: I6G82_11295.
Step 21: Dodecanoyl-[acyl-carrier protein] + Malonyl-[acyl-carrier protein] => 3-Oxotetradecanoyl-[acp]. Dodecanoyl-[acyl-carrier protein] + Malonyl-[acyl-carrier protein] <=> 3-Oxotetradecanoyl-[acp] + CO2 + Acyl-carrier protein (R04726, EC 2.3.1.179). Catalysed by 3-oxoacyl-[acyl-carrier-protein] synthase II: fabF.
Step 22: 3-Oxotetradecanoyl-[acp] => (3R)-3-Hydroxytetradecanoyl-[acyl-carrier protein]. (3R)-3-Hydroxytetradecanoyl-[acyl-carrier protein] + NADP+ <=> 3-Oxotetradecanoyl-[acp] + NADPH + H+ (R04566, EC 1.1.1.100). Catalysed by 3-oxoacyl-[acyl-carrier protein] reductase: I6G82_07570, fabG, I6G82_10695, I6G82_12985, I6G82_14170.
Step 23: (3R)-3-Hydroxytetradecanoyl-[acyl-carrier protein] => trans-Tetradec-2-enoyl-[acp]. (3R)-3-Hydroxytetradecanoyl-[acyl-carrier protein] <=> trans-Tetradec-2-enoyl-[acp] + H2O (R04568, EC 4.2.1.59). Catalysed by 3-hydroxyacyl-[acyl-carrier-protein] dehydratase: fabZ.
Step 24: trans-Tetradec-2-enoyl-[acp] => Tetradecanoyl-[acp]. Tetradecanoyl-[acp] + NAD+ <=> trans-Tetradec-2-enoyl-[acp] + NADH + H+ (R04966, EC 1.3.1.9). Catalysed by enoyl-[acyl-carrier protein] reductase I: I6G82_11295. Alternatively: Tetradecanoyl-[acp] + NADP+ <=> trans-Tetradec-2-enoyl-[acp] + NADPH + H+ (R04967, EC 1.3.1.10). Catalysed by enoyl-[acyl-carrier protein] reductase I: I6G82_11295.
Step 25: Tetradecanoyl-[acp] + Malonyl-[acyl-carrier protein] => 3-Oxohexadecanoyl-[acp]. Tetradecanoyl-[acp] + Malonyl-[acyl-carrier protein] <=> 3-Oxohexadecanoyl-[acp] + CO2 + Acyl-carrier protein (R04968, EC 2.3.1.179). Catalysed by 3-oxoacyl-[acyl-carrier-protein] synthase II: fabF.
Step 26: 3-Oxohexadecanoyl-[acp] => (3R)-3-Hydroxypalmitoyl-[acyl-carrier protein]. (3R)-3-Hydroxypalmitoyl-[acyl-carrier protein] + NADP+ <=> 3-Oxohexadecanoyl-[acp] + NADPH + H+ (R04543, EC 1.1.1.100). Catalysed by 3-oxoacyl-[acyl-carrier protein] reductase: I6G82_07570, fabG, I6G82_10695, I6G82_12985, I6G82_14170.
Step 27: (3R)-3-Hydroxypalmitoyl-[acyl-carrier protein] => trans-Hexadec-2-enoyl-[acp]. (3R)-3-Hydroxypalmitoyl-[acyl-carrier protein] <=> trans-Hexadec-2-enoyl-[acp] + H2O (R04544, EC 4.2.1.59). Catalysed by 3-hydroxyacyl-[acyl-carrier-protein] dehydratase: fabZ.
Step 28: trans-Hexadec-2-enoyl-[acp] => Hexadecanoyl-[acp]. Hexadecanoyl-[acp] + NAD+ <=> trans-Hexadec-2-enoyl-[acp] + NADH + H+ (R04969, EC 1.3.1.9). Catalysed by enoyl-[acyl-carrier protein] reductase I: I6G82_11295. Alternatively: Hexadecanoyl-[acp] + NADP+ <=> trans-Hexadec-2-enoyl-[acp] + NADPH + H+ (R04970, EC 1.3.1.10). Catalysed by enoyl-[acyl-carrier protein] reductase I: I6G82_11295.

Reaction sequence 2 (genes listed for only part of it)
Step 1: Palmitoyl-CoA => trans-Hexadec-2-enoyl-CoA. Palmitoyl-CoA + FAD <=> trans-Hexadec-2-enoyl-CoA + FADH2 (R01279, EC 1.3.8.7). Catalysed by acyl-CoA dehydrogenase: I6G82_16480.
Step 2: trans-Hexadec-2-enoyl-CoA <=> (S)-3-Hydroxyhexadecanoyl-CoA. (S)-3-Hydroxyhexadecanoyl-CoA <=> trans-Hexadec-2-enoyl-CoA + H2O (R04738, EC 4.2.1.17). Catalysed by enoyl-CoA hydratase: I6G82_03390.
Step 3: (S)-3-Hydroxyhexadecanoyl-CoA <=> 3-Oxopalmitoyl-CoA. (S)-3-Hydroxyhexadecanoyl-CoA + NAD+ <=> 3-Oxopalmitoyl-CoA + NADH + H+ (R04737, EC 1.1.1.35). Catalysed by 3-hydroxyacyl-CoA dehydrogenase: I6G82_00975.
Step 4: 3-Oxopalmitoyl-CoA <=> Tetradecanoyl-CoA + Acetyl-CoA. Tetradecanoyl-CoA + Acetyl-CoA <=> CoA + 3-Oxopalmitoyl-CoA (R03991, EC 2.3.1.16). Catalysed by acetyl-CoA acyltransferase: I6G82_00980, I6G82_11015.
Step 5: Tetradecanoyl-CoA => trans-Tetradec-2-enoyl-CoA. Tetradecanoyl-CoA + FAD <=> trans-Tetradec-2-enoyl-CoA + FADH2 (R03990, EC 1.3.8.7). Catalysed by acyl-CoA dehydrogenase: I6G82_16480.
Step 6: trans-Tetradec-2-enoyl-CoA <=> (S)-3-Hydroxytetradecanoyl-CoA. (S)-3-Hydroxytetradecanoyl-CoA <=> trans-Tetradec-2-enoyl-CoA + H2O (R04740, EC 4.2.1.17). Catalysed by enoyl-CoA hydratase: I6G82_03390.
Step 7: (S)-3-Hydroxytetradecanoyl-CoA <=> 3-Oxotetradecanoyl-CoA. (S)-3-Hydroxytetradecanoyl-CoA + NAD+ <=> 3-Oxotetradecanoyl-CoA + NADH (R04739, EC 1.1.1.35). Catalysed by 3-hydroxyacyl-CoA dehydrogenase: I6G82_00975.
Step 8: 3-Oxotetradecanoyl-CoA <=> Lauroyl-CoA + Acetyl-CoA. Lauroyl-CoA + Acetyl-CoA <=> CoA + 3-Oxotetradecanoyl-CoA (R03858, EC 2.3.1.16). Catalysed by acetyl-CoA acyltransferase: I6G82_00980, I6G82_11015.
Step 9: Lauroyl-CoA => 2-trans-Dodecenoyl-CoA. Lauroyl-CoA + FAD <=> 2-trans-Dodecenoyl-CoA + FADH2 (R03857, EC 1.3.8.7). Catalysed by acyl-CoA dehydrogenase: I6G82_16480.
Step 10: 2-trans-Dodecenoyl-CoA <=> (S)-3-Hydroxydodecanoyl-CoA. (S)-3-Hydroxydodecanoyl-CoA <=> 2-trans-Dodecenoyl-CoA + H2O (R04170, EC 4.2.1.17). Catalysed by enoyl-CoA hydratase: I6G82_03390.
Step 11: (S)-3-Hydroxydodecanoyl-CoA <=> 3-Oxododecanoyl-CoA. (S)-3-Hydroxydodecanoyl-CoA + NAD+ <=> 3-Oxododecanoyl-CoA + NADH + H+ (R04741, EC 1.1.1.35). Catalysed by 3-hydroxyacyl-CoA dehydrogenase: I6G82_00975.
Step 12: 3-Oxododecanoyl-CoA <=> Decanoyl-CoA + Acetyl-CoA. Decanoyl-CoA + Acetyl-CoA <=> CoA + 3-Oxododecanoyl-CoA (R04742, EC 2.3.1.16). Catalysed by acetyl-CoA acyltransferase: I6G82_00980, I6G82_11015.
Step 13: Decanoyl-CoA => trans-Dec-2-enoyl-CoA. Decanoyl-CoA + FAD <=> trans-Dec-2-enoyl-CoA + FADH2 (R04754, EC 1.3.8.7). Catalysed by acyl-CoA dehydrogenase: I6G82_16480.
Step 14: trans-Dec-2-enoyl-CoA <=> (S)-Hydroxydecanoyl-CoA. (S)-Hydroxydecanoyl-CoA <=> trans-Dec-2-enoyl-CoA + H2O (R04744, EC 4.2.1.17). Catalysed by enoyl-CoA hydratase: I6G82_03390.
Step 15: (S)-Hydroxydecanoyl-CoA <=> 3-Oxodecanoyl-CoA. (S)-Hydroxydecanoyl-CoA + NAD+ <=> 3-Oxodecanoyl-CoA + NADH + H+ (R04743, EC 1.1.1.35). Catalysed by 3-hydroxyacyl-CoA dehydrogenase: I6G82_00975.
Step 16: 3-Oxodecanoyl-CoA <=> Octanoyl-CoA + Acetyl-CoA. Octanoyl-CoA + Acetyl-CoA <=> CoA + 3-Oxodecanoyl-CoA (R03778, EC 2.3.1.16). Catalysed by acetyl-CoA acyltransferase: I6G82_00980, I6G82_11015.
Step 17: Octanoyl-CoA => trans-Oct-2-enoyl-CoA. Octanoyl-CoA + FAD <=> trans-Oct-2-enoyl-CoA + FADH2 (R03777, EC 1.3.8.7). Catalysed by acyl-CoA dehydrogenase: I6G82_16480.
Step 18: trans-Oct-2-enoyl-CoA <=> (S)-3-Hydroxyoctanoyl-CoA. (S)-3-Hydroxyoctanoyl-CoA <=> trans-Oct-2-enoyl-CoA + H2O (R04746, EC 4.2.1.17). Catalysed by enoyl-CoA hydratase: I6G82_03390.
Step 19: (S)-3-Hydroxyoctanoyl-CoA <=> 3-Oxooctanoyl-CoA. (S)-3-Hydroxyoctanoyl-CoA + NAD+ <=> 3-Oxooctanoyl-CoA + NADH + H+ (R04745, EC 1.1.1.35). Catalysed by 3-hydroxyacyl-CoA dehydrogenase: I6G82_00975.
Step 20: 3-Oxooctanoyl-CoA <=> Hexanoyl-CoA + Acetyl-CoA. Hexanoyl-CoA + Acetyl-CoA <=> CoA + 3-Oxooctanoyl-CoA (R04747, EC 2.3.1.16). Catalysed by acetyl-CoA acyltransferase: I6G82_00980, I6G82_11015.
Step 21: Hexanoyl-CoA => trans-Hex-2-enoyl-CoA. Hexanoyl-CoA + FAD <=> trans-Hex-2-enoyl-CoA + FADH2 (R04751, EC 1.3.8.1, 1.3.8.7). Catalysed by butyryl-CoA dehydrogenase: I6G82_15735; acyl-CoA dehydrogenase: I6G82_16480.
Step 22: trans-Hex-2-enoyl-CoA <=> (S)-Hydroxyhexanoyl-CoA. Reaction R04749. No gene is listed for this step.
Step 23: (S)-Hydroxyhexanoyl-CoA <=> 3-Oxohexanoyl-CoA. (S)-Hydroxyhexanoyl-CoA + NAD+ <=> 3-Oxohexanoyl-CoA + NADH + H+ (R04748, EC 1.1.1.35). Catalysed by 3-hydroxyacyl-CoA dehydrogenase: I6G82_00975.
Step 24: 3-Oxohexanoyl-CoA <=> Butanoyl-CoA + Acetyl-CoA. Acetyl-CoA + Butanoyl-CoA <=> CoA + 3-Oxohexanoyl-CoA (R01177, EC 2.3.1.16, 2.3.1.9). Catalysed by acetyl-CoA C-acetyltransferase: I6G82_05345, I6G82_12275, I6G82_15750, I6G82_16810; acetyl-CoA acyltransferase: I6G82_00980, I6G82_11015.
Step 25: Butanoyl-CoA <=> Crotonoyl-CoA. Butanoyl-CoA + FAD <=> FADH2 + Crotonoyl-CoA (R01175, EC 1.3.8.1, 1.3.8.7). Catalysed by butyryl-CoA dehydrogenase: I6G82_15735; acyl-CoA dehydrogenase: I6G82_16480.
Step 26: Crotonoyl-CoA <=> (S)-3-Hydroxybutanoyl-CoA. (S)-3-Hydroxybutanoyl-CoA <=> Crotonoyl-CoA + H2O (R03026, EC 4.2.1.17). Catalysed by enoyl-CoA hydratase: I6G82_03390.
Step 27: (S)-3-Hydroxybutanoyl-CoA <=> Acetoacetyl-CoA. (S)-3-Hydroxybutanoyl-CoA + NAD+ <=> Acetoacetyl-CoA + NADH + H+ (R01975, EC 1.1.1.35). Catalysed by 3-hydroxyacyl-CoA dehydrogenase: I6G82_00975.
Step 28: Acetoacetyl-CoA <=> Acetyl-CoA. 2 Acetyl-CoA <=> CoA + Acetoacetyl-CoA (R00238, EC 2.3.1.16, 2.3.1.9). Catalysed by acetyl-CoA C-acetyltransferase: I6G82_05345, I6G82_12275, I6G82_15750, I6G82_16810; acetyl-CoA acyltransferase: I6G82_00980, I6G82_11015.

Reaction sequence 3 (genes listed for only part of it)
Step 1: Acetyl-CoA => Malonyl-CoA. ATP + Acetyl-CoA + HCO3- <=> ADP + Orthophosphate + Malonyl-CoA (R00742, EC 6.4.1.2). Catalysed by acetyl-CoA carboxylase, biotin carboxylase subunit: accC (I6G82_05425), I6G82_16205; acetyl-CoA carboxylase carboxyl transferase subunit alpha: I6G82_03080; acetyl-CoA carboxylase carboxyl transferase subunit beta: I6G82_03075; acetyl-CoA carboxylase biotin carboxyl carrier protein: accB (I6G82_05420), I6G82_16200.
Step 2: Malonyl-CoA => Malonyl-[acyl-carrier protein]. Malonyl-CoA + Acyl-carrier protein <=> CoA + Malonyl-[acyl-carrier protein] (R01626, EC 2.3.1.39). Catalysed by [acyl-carrier-protein] S-malonyltransferase: fabD (I6G82_13510).
Step 3: From the substrate of step 1: Acetyl-CoA => Acetyl-[acyl-carrier protein]. Reaction R01624. No gene is listed for this step.
Step 4: Acetyl-[acyl-carrier protein] + Malonyl-[acyl-carrier protein] => Acetoacetyl-[acp]. Reaction R04355 (fabF), as in step 1 of reaction sequence 1.
Alternative to steps 3-4: Acetyl-CoA + Malonyl-[acyl-carrier protein] => Acetoacetyl-[acp]. Acetyl-CoA + Malonyl-[acyl-carrier protein] <=> Acetoacetyl-[acp] + CoA + CO2 (R10707, EC 2.3.1.180). Catalysed by 3-oxoacyl-[acyl-carrier-protein] synthase III: I6G82_14775.

Further reactions
Hexadecanoic acid => Palmitoyl-CoA. ATP + Hexadecanoic acid + CoA <=> AMP + Palmitoyl-CoA + Diphosphate (R01280, EC 6.2.1.3). Catalysed by long-chain-fatty-acid---CoA ligase: I6G82_00540, I6G82_03380, I6G82_05325, I6G82_23215.
Hexadecanoyl-[acp] => 3-Oxostearoyl-[acp]. Hexadecanoyl-[acp] + Malonyl-[acyl-carrier protein] <=> 3-Oxostearoyl-[acp] + Acyl-carrier protein + CO2 (R07762, EC 2.3.1.179). Catalysed by 3-oxoacyl-[acyl-carrier-protein] synthase II: fabF.
3-Oxostearoyl-[acp] => (3R)-3-Hydroxyoctadecanoyl-[acyl-carrier protein]. 3-Oxostearoyl-[acp] + NADPH + H+ <=> (3R)-3-Hydroxyoctadecanoyl-[acyl-carrier protein] + NADP+ (R07763, EC 1.1.1.100). Catalysed by 3-oxoacyl-[acyl-carrier protein] reductase: I6G82_07570, fabG, I6G82_10695, I6G82_12985, I6G82_14170.
(3R)-3-Hydroxyoctadecanoyl-[acyl-carrier protein] => (2E)-Octadecenoyl-[acp]. (3R)-3-Hydroxyoctadecanoyl-[acyl-carrier protein] <=> (2E)-Octadecenoyl-[acp] + H2O (R07764, EC 2.3.1.-, 4.2.1.-). Catalysed by 3-hydroxyacyl-[acyl-carrier-protein] dehydratase: fabZ.
(2E)-Octadecenoyl-[acp] => Octadecanoyl-[acyl-carrier protein]. (2E)-Octadecenoyl-[acp] + NADH + H+ <=> Octadecanoyl-[acyl-carrier protein] + NAD+ (R07765, EC 1.3.1.9). Catalysed by enoyl-[acyl-carrier protein] reductase I: I6G82_11295.

The pathway described above: Fatty acid metabolism - Lysinibacillus macroides
KEGG pathway lmac01212
Class: Pathway map

Modules complete in this genome
beta-Oxidation, acyl-CoA synthesis (M00086)
Fatty acid biosynthesis, initiation (M00082)
Fatty acid biosynthesis, elongation (M00083)
beta-Oxidation (M00087)
